# Triacylglycerol Degradation TG(18:3(9Z,12Z,15Z)/18:2(9Z,12Z)/18:3(6Z,9Z,12Z)) (SMP0013383, PW014247)

Organism: Arabidopsis thaliana
Category: Metabolite Pathway / Metabolic

## Summary
In higher plants, the primary seed storage reserve is triacylglycerol rather than carbohydrates. Thus, triacylglycerol degradation is an important pathway from which plants obtain energy for growth. First, triacylglycerol lipase, an enzyme localized to the oil body (storage vacuole) membrane, catalyzes the conversion of a triglyceride into a 1,2-diglyceride. Second, the predicted enzyme diglyceride lipase (coloured orange in the image) is theorized to catalyze the conversion of a 1,2-diglyceride iinto a 2-acylglycerol. Third, a 2-acylglycerol is spontaneously converted into a 1-monoglyceride. Fourth, acylhydrolase catalyzes the conversion of a 1-monoglyceride into glycerol. Fifth, glycerol kinase catalyzes the conversion of glycerol into glycerol 3-phosphate. Sixth, glycerol-3-phosphate dehydrogenase (coloured dark green in the image), localized to the mitochondrial inner membrane, catalyzes the conversion of glycerol 3-phosphate into glycerone phosphate.

## Reactions and transport
1. Water + TG(18:3(9Z,12Z,15Z)/18:2(9Z,12Z)/18:3(6Z,9Z,12Z)) => DG(18:3(9Z,12Z,15Z)/18:2(9Z,12Z)/0:0) + Gamma-Linolenic acid + Hydrogen Ion; enzyme: triacylglycerol lipase (SDP1); EC 3.1.1.3
2. DG(18:3(9Z,12Z,15Z)/18:2(9Z,12Z)/0:0) + Water => Alpha-Linolenic acid + Hydrogen Ion + MG(0:0/18:2(9Z,12Z)/0:0); enzyme: diglyceride lipase (?); EC 3.1.1.34/3.1.1.79
3. MG(0:0/18:2(9Z,12Z)/0:0) => MG(18:2(9Z,12Z)/0:0/0:0); spontaneous
4. Water + MG(18:2(9Z,12Z)/0:0/0:0) => Glycerol + Linoleic acid + Hydrogen Ion; enzyme: acylhydrolase (DSEL); EC 3.1.1.23
5. Glycerol + Adenosine triphosphate <=> Adenosine diphosphate + Hydrogen Ion + Glycerol 3-phosphate; enzyme: glycerol kinase (NHO1); EC 2.7.1.30
6. Transport: Glycerol 3-phosphate [Cytosol] => Glycerol 3-phosphate [Mitochondrial Inner Membrane]; transporter: glycerol 3-phosphate transporter (?)
7. Glycerol 3-phosphate + an electron-transfer quinone => Glycerone phosphate + electron-transfer quinol; enzyme: glycerol-3-phosphate dehydrogenase (SDP6); EC 1.1.5.3

## Linked pathways
diacylglycerol and triacylglycerol biosynthesis via TG(18:3(9Z,12Z,15Z)/18:2(9Z,12Z)/18:3(6Z,9Z,12Z))

## Proteins
glycerol kinase (NHO1, Q9M8L4); acylhydrolase (DSEL, O49523); glycerol 3-phosphate transporter (?, Z0Z000); glycerol-3-phosphate dehydrogenase (SDP6, Q9SS48); diglyceride lipase (?, Z0Z000); triacylglycerol lipase (SDP1, Q9LZA6)

## Metabolites
Adenosine diphosphate; Adenosine triphosphate; Alpha-Linolenic acid; DG(18:3(9Z,12Z,15Z)/18:2(9Z,12Z)/0:0); Gamma-Linolenic acid; Glycerol; Glycerol 3-phosphate; Glycerone phosphate; Hydrogen Ion; Linoleic acid; MG(0:0/18:2(9Z,12Z)/0:0); MG(18:2(9Z,12Z)/0:0/0:0); TG(18:3(9Z,12Z,15Z)/18:2(9Z,12Z)/18:3(6Z,9Z,12Z)); Water; an electron-transfer quinone; electron-transfer quinol

## References
PMID 22303259, PMID 21477884, PMID 14756771, PMID 12586344, PMID 11130712, PMID 27862469, PMID 11130713